Pathway: Biosynthesis of nucleotide sugars - Bisgaardia hudsonensis
KEGG pathway bhud01250
Organism: Bisgaardia hudsonensis (Prokaryotes > Bacteria > other Gammaproteobacteria > Bisgaardia)
Projected from a reference pathway through KEGG orthologs, so not all of it need apply to this organism.
Class: Pathway map

UDP-MurNAc biosynthesis, Fru-6P => UDP-MurNAc (module M00995, complete in this genome)
Step 1: D-Fructose 6-phosphate => D-Glucosamine 6-phosphate. L-Glutamine + D-Fructose 6-phosphate <=> L-Glutamate + D-Glucosamine 6-phosphate (R00768, EC 2.6.1.16). Catalysed by glutamine---fructose-6-phosphate transaminase (isomerizing): A6A11_09425.
Step 2: D-Glucosamine 6-phosphate => alpha-D-Glucosamine 1-phosphate. alpha-D-Glucosamine 1-phosphate <=> D-Glucosamine 6-phosphate (R02060, EC 5.4.2.10). Catalysed by phosphoglucosamine mutase: A6A11_04055.
Step 3: alpha-D-Glucosamine 1-phosphate => N-Acetyl-alpha-D-glucosamine 1-phosphate. Acetyl-CoA + alpha-D-Glucosamine 1-phosphate <=> CoA + N-Acetyl-alpha-D-glucosamine 1-phosphate (R05332, EC 2.3.1.157). Catalysed by bifunctional UDP-N-acetylglucosamine pyrophosphorylase / glucosamine-1-phosphate N-acetyltransferase: A6A11_00430.
Step 4: N-Acetyl-alpha-D-glucosamine 1-phosphate => UDP-N-acetyl-alpha-D-glucosamine. UTP + N-Acetyl-alpha-D-glucosamine 1-phosphate <=> Diphosphate + UDP-N-acetyl-alpha-D-glucosamine (R00416, EC 2.7.7.23). Catalysed by bifunctional UDP-N-acetylglucosamine pyrophosphorylase / glucosamine-1-phosphate N-acetyltransferase: A6A11_00430.
Step 5: UDP-N-acetyl-alpha-D-glucosamine => UDP-N-acetyl-3-(1-carboxyvinyl)-D-glucosamine. Phosphoenolpyruvate + UDP-N-acetyl-alpha-D-glucosamine <=> UDP-N-acetyl-3-(1-carboxyvinyl)-D-glucosamine + Orthophosphate (R00660, EC 2.5.1.7). Catalysed by UDP-N-acetylglucosamine 1-carboxyvinyltransferase: A6A11_06825.
Step 6: UDP-N-acetyl-3-(1-carboxyvinyl)-D-glucosamine => UDP-N-acetylmuramate. UDP-N-acetylmuramate + NAD+ <=> UDP-N-acetyl-3-(1-carboxyvinyl)-D-glucosamine + NADH + H+ (R03191, EC 1.3.1.98). Catalysed by UDP-N-acetylmuramate dehydrogenase: A6A11_09095. Alternatively: UDP-N-acetylmuramate + NADP+ <=> UDP-N-acetyl-3-(1-carboxyvinyl)-D-glucosamine + NADPH + H+ (R03192, EC 1.3.1.98). Catalysed by UDP-N-acetylmuramate dehydrogenase: A6A11_09095.

ADP-LDmanHep biosynthesis, sedoheptulose-7P => ADP-LDmanHep (module M00064, complete in this genome)
Step 1: Sedoheptulose 7-phosphate <=> D-glycero-beta-D-manno-Heptose 7-phosphate (R05645, EC 5.3.1.28). Catalysed by D-sedoheptulose 7-phosphate isomerase: A6A11_07925.
Step 2: D-glycero-beta-D-manno-Heptose 7-phosphate => D-glycero-beta-D-manno-Heptose 1,7-bisphosphate. ATP + D-glycero-beta-D-manno-Heptose 7-phosphate <=> ADP + D-glycero-beta-D-manno-Heptose 1,7-bisphosphate (R05646, EC 2.7.1.167). Catalysed by D-beta-D-heptose 7-phosphate kinase / D-beta-D-heptose 1-phosphate adenosyltransferase: A6A11_04975.
Step 3: D-glycero-beta-D-manno-Heptose 1,7-bisphosphate => D-glycero-beta-D-manno-Heptose 1-phosphate. D-glycero-beta-D-manno-Heptose 1,7-bisphosphate + H2O <=> D-glycero-beta-D-manno-Heptose 1-phosphate + Orthophosphate (R05647, EC 3.1.3.82). Catalysed by D-glycero-D-manno-heptose 1,7-bisphosphate phosphatase: A6A11_01405.
Step 4: D-glycero-beta-D-manno-Heptose 1-phosphate => ADP-D-glycero-beta-D-manno-heptose. ATP + D-glycero-beta-D-manno-Heptose 1-phosphate <=> Diphosphate + ADP-D-glycero-beta-D-manno-heptose (R05644, EC 2.7.7.70). Catalysed by D-beta-D-heptose 7-phosphate kinase / D-beta-D-heptose 1-phosphate adenosyltransferase: A6A11_04975.
Step 5: ADP-D-glycero-beta-D-manno-heptose <=> ADP-L-glycero-beta-D-manno-heptose (R05176, EC 5.1.3.20). Catalysed by ADP-L-glycero-D-manno-heptose 6-epimerase: A6A11_00485.

CMP-KDO biosynthesis, ribulose-5P => CMP-KDO (module M00063, complete in this genome)
Step 1: D-Ribulose 5-phosphate => D-Arabinose 5-phosphate. D-Arabinose 5-phosphate <=> D-Ribulose 5-phosphate (R01530, EC 5.3.1.13). Catalysed by arabinose-5-phosphate isomerase: A6A11_05645.
Step 2: D-Arabinose 5-phosphate => 3-Deoxy-D-manno-octulosonate 8-phosphate. 3-Deoxy-D-manno-octulosonate 8-phosphate + Orthophosphate <=> Phosphoenolpyruvate + D-Arabinose 5-phosphate + H2O (R03254, EC 2.5.1.55). Catalysed by 2-dehydro-3-deoxyphosphooctonate aldolase (KDO 8-P synthase): A6A11_06265.
Step 3: 3-Deoxy-D-manno-octulosonate 8-phosphate => 3-Deoxy-D-manno-octulosonate. 3-Deoxy-D-manno-octulosonate 8-phosphate + H2O <=> 3-Deoxy-D-manno-octulosonate + Orthophosphate (R03350, EC 3.1.3.45). Catalysed by 3-deoxy-D-manno-octulosonate 8-phosphate phosphatase (KDO 8-P phosphatase): A6A11_05650.
Step 4: 3-Deoxy-D-manno-octulosonate => CMP-3-deoxy-D-manno-octulosonate. CTP + 3-Deoxy-D-manno-octulosonate <=> Diphosphate + CMP-3-deoxy-D-manno-octulosonate (R03351, EC 2.7.7.38). Catalysed by 3-deoxy-manno-octulosonate cytidylyltransferase (CMP-KDO synthetase): A6A11_06730.

UDP-Gal biosynthesis, Gal => UDP-Gal (module M00554, complete in this genome)
Step 1: alpha-D-Galactose => alpha-D-Galactose 1-phosphate. ATP + alpha-D-Galactose <=> ADP + alpha-D-Galactose 1-phosphate (R01092, EC 2.7.1.6). Catalysed by galactokinase: A6A11_03255.
Step 2: alpha-D-Galactose 1-phosphate => UDP-alpha-D-galactose. UDP-glucose + alpha-D-Galactose 1-phosphate <=> D-Glucose 1-phosphate + UDP-alpha-D-galactose (R00955, EC 2.7.7.12). Catalysed by UDPglucose--hexose-1-phosphate uridylyltransferase: A6A11_03260.

GDP-DDmanHep biosynthesis, sedoheptulose-7P => GDP-DDmanHep (module M01028, partly present)
Step 1: Sedoheptulose 7-phosphate <=> D-glycero-alpha-D-manno-Heptose 7-phosphate (R09769, EC 5.3.1.28). Catalysed by D-sedoheptulose 7-phosphate isomerase: A6A11_07925.
Step 2: D-glycero-alpha-D-manno-Heptose 7-phosphate => D-glycero-alpha-D-manno-Heptose 1,7-bisphosphate. Reaction R09770. No gene is listed for this step.
Step 3: D-glycero-alpha-D-manno-Heptose 1,7-bisphosphate => D-glycero-alpha-D-manno-Heptose 1-phosphate. D-glycero-alpha-D-manno-Heptose 1,7-bisphosphate + H2O <=> D-glycero-alpha-D-manno-Heptose 1-phosphate + Orthophosphate (R09771, EC 3.1.3.83). Catalysed by D-glycero-D-manno-heptose 1,7-bisphosphate phosphatase: A6A11_01405.
Step 4: D-glycero-alpha-D-manno-Heptose 1-phosphate => GDP-D-glycero-alpha-D-manno-heptose. Reaction R09772. No gene is listed for this step.

GDP-Man biosynthesis, Fru-6P => GDP-Man (module M01000, partly present)
Step 1: D-Fructose 6-phosphate <=> D-Mannose 6-phosphate. D-Mannose 6-phosphate <=> D-Fructose 6-phosphate (R00772, EC 5.3.1.8). Catalysed by mannose-6-phosphate isomerase: A6A11_02810.
Step 2: D-Mannose 6-phosphate <=> D-Mannose 1-phosphate (R01818, EC 5.4.2.8). Catalysed by phosphomannomutase: A6A11_05125, A6A11_09545.
Step 3: D-Mannose 1-phosphate => GDP-mannose. Reaction R00885. No gene is listed for this step.

Further reactions
* N-Acetylneuraminate <=> CMP-N-acetylneuraminate. CTP + N-Acetylneuraminate <=> Diphosphate + CMP-N-acetylneuraminate (R01117, EC 2.7.7.43). Catalysed by N-acylneuraminate cytidylyltransferase: A6A11_03425.
* dTDP-glucose => dTDP-4-oxo-6-deoxy-D-glucose. dTDP-glucose <=> dTDP-4-oxo-6-deoxy-D-glucose + H2O (R06513, EC 4.2.1.46). Catalysed by dTDP-glucose 4,6-dehydratase: A6A11_02355.
* 1,6-Anhydro-N-acetyl-beta-muramate => N-Acetylmuramic acid 6-phosphate. ATP + 1,6-Anhydro-N-acetyl-beta-muramate + H2O <=> ADP + N-Acetylmuramic acid 6-phosphate (R12755, EC 2.7.1.170). Catalysed by anhydro-N-acetylmuramic acid kinase: A6A11_00425.
* D-Glucose 1-phosphate => UDP-glucose. UTP + D-Glucose 1-phosphate <=> Diphosphate + UDP-glucose (R00289, EC 2.7.7.9). Catalysed by UTP--glucose-1-phosphate uridylyltransferase: A6A11_09540.
* N-Acetyl-D-glucosamine => N-Acetyl-D-glucosamine 6-phosphate. ATP + N-Acetyl-D-glucosamine <=> ADP + N-Acetyl-D-glucosamine 6-phosphate (R01201, EC 2.7.1.59). Catalysed by N-acetylglucosamine kinase: A6A11_04795.
* UDP-glucose <=> UDP-alpha-D-galactose (R00291, EC 5.1.3.2). Catalysed by UDP-glucose 4-epimerase: A6A11_06035.
* D-Glucose 1-phosphate => ADP-glucose. ATP + D-Glucose 1-phosphate <=> Diphosphate + ADP-glucose (R00948, EC 2.7.7.27). Catalysed by glucose-1-phosphate adenylyltransferase: A6A11_05330.
* alpha-D-Glucose 6-phosphate <=> D-Fructose 6-phosphate (R13199, EC 5.3.1.9). Catalysed by glucose-6-phosphate isomerase: A6A11_06225.
* D-Fructose => D-Fructose 6-phosphate. ATP + D-Fructose <=> ADP + D-Fructose 6-phosphate (R00760, EC 2.7.1.4). Catalysed by fructokinase: A6A11_04765.

Modules complete in this genome
* CMP-KDO biosynthesis, ribulose-5P => CMP-KDO (M00063)
* ADP-LDmanHep biosynthesis, sedoheptulose-7P => ADP-LDmanHep (M00064)
* UDP-Gal biosynthesis, Gal => UDP-Gal (M00554)
* UDP-GlcNAc biosynthesis, prokaryotes, Fru-6P => UDP-GlcNAc (M00909)
* UDP-MurNAc biosynthesis, Fru-6P => UDP-MurNAc (M00995)
